Tyrosine metabolism in Lactobacillus johnsonii (strain CNCM I-12250 / La1 / NCC 533)
Subsystem of Path2Models BMID000000140939, a genome-scale metabolic model of Lactobacillus johnsonii (strain CNCM I-12250 / La1 / NCC 533). It holds 5 reactions and 6 genes.
The model assigns no subsystems; reactions are grouped by the KEGG pathway of their KEGG reaction, so a group may be only a fragment of its pathway. Arrows are two-way because the pipeline did not curate directions.

1. Succinate-semialdehyde:NADP+ oxidoreductase, EC 1.2.1.16, 1.2.1.79
   2 H(+) + succinate(2-) + NADPH <-> 4-oxobutanoate + H2O + NADP(+)  (intracellular)
   Genes: LJ0671 or MetaCyc_GJN3_1655_MONOMER

2. Succinate-semialdehyde:NAD+ oxidoreductase, EC 1.2.1.16, 1.2.1.24
   2 H(+) + NADH(2-) + succinate(2-) <-> 4-oxobutanoate + H2O + NAD(+)  (intracellular)
   Genes: LJ0671

3. 3,4-dihydroxyphenylethyleneglycol:NAD+ oxidoreductase, EC 1.1.1.1
   3,4-dihydroxyphenylethyleneglycol + NAD(+) <-> H(+) + NADH(2-) + 3,4-dihydroxymandelaldehyde  (intracellular)
   Genes: LJ1120 or LJ1766 or MetaCyc_GJN3_1590_MONOMER

4. 4-Hydroxyphenylethanol:NAD+ oxidoreductase, EC 1.1.1.1, 1.1.1.90
   H(+) + NADH(2-) + (4-hydroxyphenyl)acetaldehyde <-> 2-(4-hydroxyphenyl)ethanol + NAD(+)  (intracellular)
   Genes: MetaCyc_GJN3_1590_MONOMER

5. R03943, EC 2.1.1.-
   H(+) + S-adenosyl-L-homocysteine + Hordenine <-> S-adenosyl-L-methionine + N-methyltyraminium  (intracellular)
   Genes: LJ1606